One subsystem of KBase model GCF_000305935.1, a genome-scale metabolic model of Thermacetogenium phaeum DSM 12270: 3 reactions and 3 genes.
The model file names no subsystems; reactions are grouped by the subsystem or pathway that their identifiers have in BiGG, VMH, KEGG or MetaCyc, so a group may be only a fragment of its pathway.

1. UDP-N-acetylmuramate:L-alanine ligase (ADP-forming), EC 6.3.2.8
   ATP + L-Alanine + UDP-MurNAc => ADP + Phosphate + H+ + UDP-N-acetylmuramoyl-L-alanine  (cytosol)
   Genes: TPH_RS06355

2. UDP-N-acetylmuramoyl-L-alanine:D-glutamate ligase(ADP-forming), EC 6.3.2.9
   ATP + D-Glutamate + UDP-N-acetylmuramoyl-L-alanine => ADP + Phosphate + H+ + UDP-N-acetylmuramoyl-L-alanyl-D-glutamate  (cytosol)
   Genes: TPH_RS06340

3. glutamate racemase, EC 5.1.1.3
   L-Glutamate <=> D-Glutamate  (cytosol)
   Genes: TPH_RS02105

Genes: TPH_RS06355, TPH_RS06340, TPH_RS02105

Subsystem: D-Glutamine and D-glutamate metabolism